Cardiolipin Biosynthesis CL(8:0/13:0/i-20:0/21:0) (SMP0671297)

Organism: Rattus norvegicus
Category: Metabolite Pathway / Metabolic
Propagated by homology from SMP0228806

Summary:
Cardiolipin (CL) is an important component of the inner mitochondrial membrane where it constitutes about 20% of the total lipid composition. It is essential for the optimal function of numerous enzymes that are involved in mitochondrial energy metabolism (Wikipedia). Cardiolipin biosynthesis occurs mainly in the mitochondria, but there also exists an alternative synthesis route for CDP-diacylglycerol that takes place in the endoplasmic reticulum. This second route may supplement this pathway. All membrane-localized enzymes are coloured dark green in the image. First, dihydroxyacetone phosphate (or glycerone phosphate) from glycolysis is used by the cytosolic enzyme glycerol-3-phosphate dehydrogenase [NAD(+)] to synthesize sn-glycerol 3-phosphate. Second, the mitochondrial outer membrane enzyme glycerol-3-phosphate acyltransferase esterifies an acyl-group to the sn-1 position of sn-glycerol 3-phosphate to form 1-acyl-sn-glycerol 3-phosphate (lysophosphatidic acid or LPA). Third, the enzyme 1-acyl-sn-glycerol-3-phosphate acyltransferase converts LPA into phosphatidic acid (PA or 1,2-diacyl-sn-glycerol 3-phosphate) by esterifying an acyl-group to the sn-2 position of the glycerol backbone. PA is then transferred to the inner mitochondrial membrane to continue cardiolipin synthesis. Fourth, magnesium-dependent phosphatidate cytidylyltransferase catalyzes the conversion of PA into CDP-diacylglycerol. Fifth, CDP-diacylglycerol--glycerol-3-phosphate 3-phosphatidyltransferase synthesizes phosphatidylglycerophosphate (PGP). Sixth, phosphatidylglycerophosphatase and protein-tyrosine phosphatase dephosphorylates PGP to form phosphatidylglycerol (PG). Last, cardiolipin synthase catalyzes the synthesis of cardiolipin by transferring a phosphatidyl group from a second CDP-diacylglycerol to PG. It requires a divalent metal cation cofactor.

References:
PMID 15057822, PMID 22673903, PMID 15489334, PMID 15632090